Pyruvate Metabolism in Homo sapiens
Subsystem of Jerby2010_Liver_Metabolism (synthetichealth/synthea), a genome-scale metabolic model of Homo sapiens. It holds 28 reactions and 34 genes.

1. malic enzyme (NADP), mitochondrial (ME2m), EC 1.1.1.40
   L-Malate + NADP+ → CO2 + NADPH + Pyruvate  (mitochondrion)
   Genes: (ME2) or (ME3)

2. pyruvate carboxylase (PCm), EC 6.4.1.1
   ATP + Bicarbonate + Pyruvate → ADP + H+ + Oxaloacetate + Phosphate  (mitochondrion)
   Genes: (PC) or (PC)

3. L-lactate dehydrogenase (LDH_Lm), EC 1.1.1.27
   L-Lactate + NAD+ ⇌ H+ + NADH + Pyruvate  (mitochondrion)
   Genes: LDHA

4. methyglyoxylate synthase 2 (from g3p) (MGSA2)
   Glyceraldehyde 3-phosphate → Methylglyoxal + Phosphate  (cytoplasm)

5. D-Lactaldehyde:NADP+ 1-oxidoreductase (LALDO2)
   H+ + Methylglyoxal + NADPH → D-Lactaldehyde + NADP+  (cytoplasm)
   Genes: (AKR1A1) or (AKR7A2) or (AKR1A1) or (AKR1B1)

6. Propane-1,2-diol:NAD+ 1-oxidoreductase (PPDOx)
   H+ + D-Lactaldehyde + NADH → (R)-Propane-1,2-diol + NAD+  (cytoplasm)
   Genes: AKR7A2

7. alcohol dehydrogenase (D-1,2-propanediol) (ALCD21_D), EC 1.1.1.77
   (R)-Propane-1,2-diol + NAD+ → H+ + D-Lactaldehyde + NADH  (cytoplasm)
   Genes: (ADH6) or (PTGR3) or (ADH1C) or (ADH7) or (ADH1A) or (ADH1B and ADH1A) or (ADH1B and ADH1C) or (ADHFE1) or (ADH1B) or (ADH4) or (ADH1C and ADH1A) or (PTGR3) or (ADH5)

8. Propane-1,2-diol:NADP+ 1-oxidoreductase (PPDOy), EC 1.1.1
   H+ + D-Lactaldehyde + NADPH → (R)-Propane-1,2-diol + NADP+  (cytoplasm)
   Genes: (AKR7A2) or (AKR1B1) or (AKR1A1) or (AKR1A1)

9. alcohol dehydrogenase (D-lactaldehyde) (ALCD22_D)
   D-Lactaldehyde + NAD+ → H+ + Methylglyoxal + NADH  (cytoplasm)
   Genes: (ADH1C) or (ADHFE1) or (ADH1C and ADH1A) or (ADH4) or (ADH6) or (PTGR3) or (ADH1B and ADH1A) or (ADH5) or (ADH1A) or (ADH1B) or (PTGR3) or (ADH7) or (ADH1B and ADH1C)

10. D-lactaldehyde dehydrogenase (LALDD)
   D-Lactaldehyde + NADP+ ⇌ H+ + Methylglyoxal + NADPH  (cytoplasm)
   Genes: GRHPR

11. D-Lactaldehyde:NAD+ 1-oxidoreductase (LALDO2x), EC 1.1.1.78, 1.1.1.79
   H+ + Methylglyoxal + NADH → D-Lactaldehyde + NAD+  (cytoplasm)
   Genes: AKR7A2

12. D-Lactaldehyde:NAD+ oxidoreductase (glutathione-formylating) (LALDO)
   Reduced glutathione + D-Lactaldehyde + NAD+ ⇌ H+ + (R)-S-Lactoylglutathione + NADH  (cytoplasm)
   Genes: ADH5

13. hydroxyacylglutathione hydrolase (GLYOX), EC 3.1.2.6
   H2O + (R)-S-Lactoylglutathione → Reduced glutathione + H+ + D-Lactate  (cytoplasm)
   Genes: (HAGH) or (HAGHL) or (HAGHL)

14. lactoylglutathione lyase (LGTHL), EC 4.4.1.5
   Reduced glutathione + Methylglyoxal → (R)-S-Lactoylglutathione  (cytoplasm)
   Genes: GLO1

15. D-lactate dehydrogenase (LDH_D), EC 1.1.1.28
   D-Lactate + NAD+ ⇌ H+ + NADH + Pyruvate  (cytoplasm)
   Genes: (LDHD) or (LDHD)

16. lactaldehyde dehydrogenase (LCADi_D), EC 1.2.1.23, 1.2.1.3
   H2O + D-Lactaldehyde + NAD+ → 2 H+ + D-Lactate + NADH  (cytoplasm)
   Genes: (ALDH3A1) or (ALDH9A1) or (ALDH1A2) or (ALDH3A2) or (ALDH3B2) or (ALDH1A2) or (ALDH3B1) or (ALDH1A1) or (ALDH1A2) or (ALDH7A1) or (ALDH1A3)

17. aldose reductase (methylglyoxal) (ALR2), EC 1.1.1, 1.1.1.-
   H+ + Methylglyoxal + NADPH → Acetol + NADP+  (cytoplasm)
   Genes: (AKR1A1) or (AKR7A2) or (AKR1A1) or (AKR1B1)

18. acetol monooxygenase (ACTLMO)
   Acetol + H+ + NADPH + O2 → 2 H2O + Methylglyoxal + NADP+  (cytoplasm)
   Genes: CYP2E1

19. aldose reductase (acetol) (ALR3)
   Acetol + H+ + NADPH → (S)-Propane-1,2-diol + NADP+  (cytoplasm)
   Genes: (AKR1A1) or (AKR7A2) or (AKR1A1) or (AKR1B1)

20. alcohol dehydrogenase (L-1,2-propanediol) (ALCD21_L)
   (S)-Propane-1,2-diol + NAD+ → H+ + L-Lactaldehyde + NADH  (cytoplasm)
   Genes: (ADH6) or (ADH1B) or (ADH1A) or (ADH5) or (ADH1C) or (PTGR3) or (ADH1C and ADH1A) or (ADH4) or (ADH1B and ADH1A) or (ADHFE1) or (PTGR3) or (ADH1B and ADH1C) or (ADH7)

21. alcohol dehydrogenase (L-lactaldehyde) (ALCD22_L), EC 1.1.1.21, 1.1.1.6, 1.1.1.78
   L-Lactaldehyde + NAD+ → H+ + Methylglyoxal + NADH  (cytoplasm)
   Genes: (ADH1C) or (ADHFE1) or (ADH1C and ADH1A) or (ADH4) or (ADH6) or (PTGR3) or (ADH1B and ADH1A) or (ADH5) or (ADH1A) or (ADH1B) or (PTGR3) or (ADH7) or (ADH1B and ADH1C)

22. lactaldehyde dehydrogenase (LCADi), EC 1.2.1.22
   H2O + L-Lactaldehyde + NAD+ → 2 H+ + L-Lactate + NADH  (cytoplasm)
   Genes: (ALDH3A1) or (ALDH9A1) or (ALDH1A2) or (ALDH3A2) or (ALDH3B2) or (ALDH1A2) or (ALDH3B1) or (ALDH1A1) or (ALDH1A2) or (ALDH7A1) or (ALDH1A3)

23. L-Lactate dehydrogenase, cytosolic/mitochondrial (L-LACDcm)
   2 Ferricytochrome c [mitochondrion] + L-Lactate [cytoplasm] → 2 Ferrocytochrome C [mitochondrion] + 2 H+ [cytoplasm] + Pyruvate [cytoplasm]
   Genes: CYB5D1

24. acetyl-CoA hydrolase (ACOAHi)
   Acetyl-CoA + H2O → Acetate + CoA + H+  (cytoplasm)
   Genes: ACOT12

25. malic enzyme (NADP) (ME2), EC 1.1.1.40
   L-Malate + NADP+ → CO2 + NADPH + Pyruvate  (cytoplasm)
   Genes: ME1

26. malic enzyme (NAD), mitochondrial (ME1m), EC 1.1.1.38, 1.1.1.39
   L-Malate + NAD+ → CO2 + NADH + Pyruvate  (mitochondrion)
   Genes: ME2

27. methylglyoxal synthase (MGSA), EC 4.2.3.3
   Dihydroxyacetone phosphate → Methylglyoxal + Phosphate  (cytoplasm)

28. acetone monooxygenase (ACTNMO)
   Acetone + H+ + NADPH + O2 → Acetol + H2O + NADP+  (cytoplasm)
   Genes: CYP2E1

Genes: PC, ME2, ME3, CYP2E1, AKR7A2, AKR1B1, AKR1A1, ADH1C, ADHFE1, ADH1A, ADH4, ADH6, PTGR3, ADH1B, ADH5, ADH7, ACOT12, GRHPR, LDHD, LDHA, ALDH3A1, ALDH9A1, ALDH1A2, ALDH3A2, ALDH3B2, ALDH3B1, ALDH1A1, ALDH7A1, ALDH1A3, ME1, GLO1, CYB5D1, HAGH, HAGHL